1897012.0 (lanl/friendlyNets): ubiquinol-8 biosynthesis (eukaryotic)
Organism: Oscillibacter sp. CAG:241_62_21
3 reactions.
The model file names no subsystems; reactions are grouped by the subsystem or pathway that their identifiers have in BiGG, VMH, KEGG or MetaCyc, so a group may be only a fragment of its pathway.

1. RXN-9277 (rxn25474_c0), EC 1.14.13.-
   NADPH + O2 + H+ + 3-Octaprenyl-4-hydroxybenzoate => 3,4-dihydroxy-5-all-trans-octaprenylbenzoate + H2O + NADP  (cytosol)

2. 3-octaprenyl-4,5-dihydroxybenzoate methyltransferase (rxn22114_c0), EC 2.1.1.114
   S-Adenosyl-L-methionine + 3,4-dihydroxy-5-all-trans-octaprenylbenzoate => S-Adenosyl-homocysteine + H+ + 3-(3,7,11,15,19,23-octamethyltetracosa-2,6,10,14,18,22-hexaenyl) -4-hydroxy-5-methoxy-benzoic acid  (cytosol)

3. RXN-9283 (rxn25479_c0), EC 4.1.1.-
   3-(3,7,11,15,19,23-octamethyltetracosa-2,6,10,14,18,22-hexaenyl) -4-hydroxy-5-methoxy-benzoic acid + H+ => CO2 + 2-Octaprenyl-6-methoxyphenol  (cytosol)